Propanoate metabolism - Sinorhizobium fredii NGR234
KEGG pathway rhi00640
Organism: Sinorhizobium fredii NGR234 (Prokaryotes > Bacteria > Alphaproteobacteria > Sinorhizobium)
Genes are placed on KEGG's reference pathway by orthology. The organism may not use every step.
Class: Metabolism > Carbohydrate metabolism

Propanoyl-CoA metabolism, propanoyl-CoA => succinyl-CoA (module M00741, complete in this genome):
Step 1: Propanoyl-CoA => (S)-Methylmalonyl-CoA. ATP + Propanoyl-CoA + HCO3- <=> ADP + Orthophosphate + (S)-Methylmalonyl-CoA (R01859, EC 6.4.1.3). Catalysed by propionyl-CoA carboxylase alpha subunit: pccA (NGR_b20910); propionyl-CoA carboxylase beta subunit: ppcB (NGR_b20890); acetyl-CoA/propionyl-CoA/long-chain acyl-CoA carboxylase, biotin carboxylase, biotin carboxyl carrier protein: accC1 (NGR_b19600).
Step 2: (S)-Methylmalonyl-CoA <=> (R)-Methylmalonyl-CoA. (R)-Methylmalonyl-CoA <=> (S)-Methylmalonyl-CoA (R02765, EC 5.1.99.1). Catalysed by methylmalonyl-CoA/ethylmalonyl-CoA epimerase: NGR_c10660.
Step 3: (R)-Methylmalonyl-CoA <=> Succinyl-CoA (R00833, EC 5.4.99.2). Catalysed by methylmalonyl-CoA mutase: bhbA (NGR_b20920).

Further reactions:
* Propenoyl-CoA <=> 3-Hydroxypropionyl-CoA. 3-Hydroxypropionyl-CoA <=> Propenoyl-CoA + H2O (R03045, EC 4.2.1.17). Catalysed by enoyl-CoA hydratase: NGR_c37150; 3-hydroxyacyl-CoA dehydrogenase / enoyl-CoA hydratase / 3-hydroxybutyryl-CoA epimerase: fadB (NGR_c01670).
* 3-Oxopropanoate => Acetyl-CoA. 3-Oxopropanoate + CoA + NAD+ <=> Acetyl-CoA + CO2 + NADH + H+ (R00705, EC 1.2.1.18, 1.2.1.27). Catalysed by malonate-semialdehyde dehydrogenase (acetylating) / methylmalonate-semialdehyde dehydrogenase: NGR_c03390.
* 3-Oxopropanoate => Acetyl-CoA. 3-Oxopropanoate + CoA + NADP+ <=> Acetyl-CoA + CO2 + NADPH + H+ (R00706, EC 1.2.1.18). Catalysed by malonate-semialdehyde dehydrogenase (acetylating) / methylmalonate-semialdehyde dehydrogenase: NGR_c03390.
* Propanoyl-CoA <=> Propionyladenylate. Propionyladenylate + CoA <=> AMP + Propanoyl-CoA (R00926, EC 6.2.1.1, 6.2.1.17). Catalysed by acetyl-CoA synthetase: ascA (NGR_c33330), NGR_c26750; propionyl-CoA synthetase: NGR_c33370.
* Propionyladenylate <=> Propanoate. ATP + Propanoate <=> Diphosphate + Propionyladenylate (R01354, EC 6.2.1.1, 6.2.1.17). Catalysed by acetyl-CoA synthetase: ascA, NGR_c26750; propionyl-CoA synthetase: NGR_c33370.
* Propanoyl phosphate <=> Propanoyl-CoA. Propanoyl-CoA + Orthophosphate <=> Propanoyl phosphate + CoA (R00921, EC 2.3.1.8). Catalysed by phosphate acetyltransferase: pta (NGR_b13630).
* Thiamin diphosphate + 2-Oxobutanoate => 2-(alpha-Hydroxypropyl)thiamine diphosphate. 2-Oxobutanoate + Thiamin diphosphate <=> 2-(alpha-Hydroxypropyl)thiamine diphosphate + CO2 (R10996, EC 1.2.4.4). Catalysed by 2-oxoisovalerate dehydrogenase E1 component subunit alpha: bkdA1 (NGR_c29890); 2-oxoisovalerate dehydrogenase E1 component subunit beta: bkdA2 (NGR_c29900); 2-oxoisovalerate dehydrogenase E1 component: NGR_b11450.
* 2-(alpha-Hydroxypropyl)thiamine diphosphate + Enzyme N6-(lipoyl)lysine <=> Enzyme N6-(S-propyldihydrolipoyl)lysine + Thiamin diphosphate (R10997, EC 1.2.4.4). Catalysed by 2-oxoisovalerate dehydrogenase E1 component subunit alpha: bkdA1; 2-oxoisovalerate dehydrogenase E1 component subunit beta: bkdA2; 2-oxoisovalerate dehydrogenase E1 component: NGR_b11450.
* Enzyme N6-(S-propyldihydrolipoyl)lysine => Enzyme N6-(dihydrolipoyl)lysine + Propanoyl-CoA. Propanoyl-CoA + Enzyme N6-(dihydrolipoyl)lysine <=> CoA + Enzyme N6-(S-propyldihydrolipoyl)lysine (R10998, EC 2.3.1.168). Catalysed by 2-oxoisovalerate dehydrogenase E2 component (dihydrolipoyl transacylase): bkdB (NGR_c29910).
* Enzyme N6-(dihydrolipoyl)lysine => Enzyme N6-(lipoyl)lysine. Enzyme N6-(dihydrolipoyl)lysine + NAD+ <=> Enzyme N6-(lipoyl)lysine + NADH + H+ (R07618, EC 1.8.1.4). Catalysed by dihydrolipoyl dehydrogenase: NGR_c12880, lpdA2 (NGR_c29920), lpdA1 (NGR_c31220), NGR_b19370.
* Propanoate <=> Propanoyl-CoA. Acetyl-CoA + Propanoate <=> Acetate + Propanoyl-CoA (R00928, EC 2.8.3.1). Catalysed by propionate CoA-transferase: NGR_c33020.
* Propanoate <=> Propanoyl phosphate. ATP + Propanoate <=> ADP + Propanoyl phosphate (R01353, EC 2.7.2.1). Catalysed by acetate kinase: ackA (NGR_b13640).
* 3-Oxopropanoate <=> beta-Alanine. L-Alanine + 3-Oxopropanoate <=> Pyruvate + beta-Alanine (R00907, EC 2.6.1.18). Catalysed by beta-alanine--pyruvate transaminase: NGR_c23690, NGR_c32980, NGR_b16510.
* beta-Alanine <=> 3-Oxopropanoate. beta-Alanine + 2-Oxoglutarate <=> 3-Oxopropanoate + L-Glutamate (R00908, EC 2.6.1.19). Catalysed by 4-aminobutyrate aminotransferase: NGR_b13670.
* Acetyl-CoA => Malonyl-CoA. ATP + Acetyl-CoA + HCO3- <=> ADP + Orthophosphate + Malonyl-CoA (R00742, EC 6.4.1.2). Catalysed by acetyl-CoA carboxylase, biotin carboxylase subunit: accB (NGR_c11070), NGR_b01780; acetyl-CoA carboxylase carboxyl transferase subunit alpha: accA (NGR_c27260); acetyl-CoA carboxylase carboxyl transferase subunit beta: accD (NGR_c33800); acetyl-CoA carboxylase biotin carboxyl carrier protein: accC2 (NGR_c11080), NGR_b01790; acetyl-CoA/propionyl-CoA/long-chain acyl-CoA carboxylase, biotin carboxylase, biotin carboxyl carrier protein: accC1.
* Malonyl-CoA => Acetyl-CoA. Malonyl-CoA <=> Acetyl-CoA + CO2 (R00233, EC 4.1.1.9). Catalysed by malonyl-CoA decarboxylase: NGR_b02860.
* (S)-Methylmalonate semialdehyde => Propanoyl-CoA. (S)-Methylmalonate semialdehyde + CoA + NAD+ <=> Propanoyl-CoA + CO2 + NADH + H+ (R00935, EC 1.2.1.27). Catalysed by malonate-semialdehyde dehydrogenase (acetylating) / methylmalonate-semialdehyde dehydrogenase: NGR_c03390.
* Succinate <=> Succinyl-CoA. ATP + Succinate + CoA <=> ADP + Orthophosphate + Succinyl-CoA (R00405, EC 6.2.1.5). Catalysed by succinyl-CoA synthetase alpha subunit: sucD (NGR_c31280); succinyl-CoA synthetase beta subunit: sucC (NGR_c31290).
* Glycerone phosphate => Methylglyoxal. Glycerone phosphate <=> Methylglyoxal + Orthophosphate (R01016, EC 4.2.3.3). Catalysed by methylglyoxal synthase: mgsA (NGR_c34840).
* Methylglyoxal => Hydroxyacetone. Methylglyoxal + NADH + H+ <=> Hydroxyacetone + NAD+ (R10718, EC 1.1.1.-). Catalysed by methylglyoxal reductase: NGR_b07520.
* (S)-Lactate <=> Lactoyl-CoA. Lactoyl-CoA + Propanoate <=> (S)-Lactate + Propanoyl-CoA (R01449, EC 2.8.3.1). Catalysed by propionate CoA-transferase: NGR_c33020.

Modules complete in this genome:
* Propanoyl-CoA metabolism, propanoyl-CoA => succinyl-CoA (M00741)
